Cell Envelope Biosynthesis in an organism or community that the file does not name (part 2 of 3)
Subsystem of target_model_Cluster06_t1pks (kaist-sbml/gem), a genome-scale metabolic model of an organism or community that the file does not name. It holds 228 reactions and 83 genes.

- Isododecanoyl-ACP (iso-C12:0ACP) + H+ + Malonyl-[acyl-carrier protein] → acyl carrier protein + 3-Oxoisotetradecanoyl-[acyl-carrier protein] + CO2 in the cytoplasm. 3-oxoacyl-[acyl-carrier-protein] synthase (iso-C14:0), encoded by SAP1_RS14805 or SAP1_RS12450 or SAP1_RS29905 or SAP1_RS18985 or SAP1_RS15360 or SAP1_RS12025 or SAP1_RS14805 or SAP1_RS14810 or SAP1_RS18960 or SAP1_RS12450 or SAP1_RS29905 or SAP1_RS18985 or SAP1_RS12445 or SAP1_RS15360 or SAP1_RS12025 or SAP1_RS00960.
- H+ + 3-Oxoisotetradecanoyl-[acyl-carrier protein] + NADPH ⇌ NADP+ + (R)-3-Hydroxyisotetradecanoyl-[acyl-carrier protein] in the cytoplasm. 3-oxoacyl-[acyl-carrier-protein] reductase (iso-C14:0), encoded by SAP1_RS18925 or SAP1_RS36100 or SAP1_RS10165 or SAP1_RS31685 or SAP1_RS33310 or SAP1_RS34140 or SAP1_RS18390 or SAP1_RS31985 or SAP1_RS34650 or SAP1_RS12505 or SAP1_RS18925 or SAP1_RS36100 or SAP1_RS32025 or SAP1_RS10165 or SAP1_RS13080 or SAP1_RS33310 or SAP1_RS34140 or SAP1_RS30350 or SAP1_RS12505 or SAP1_RS33175 or SAP1_RS37075 or SAP1_RS05195 or SAP1_RS10165.
- (R)-3-Hydroxyisotetradecanoyl-[acyl-carrier protein] → H2O + trans-isoetradec-2-enoyl-[acyl-carrier protein] in the cytoplasm. 3-hydroxyacyl-[acyl-carrier-protein] dehydratase (iso-C14:0), no gene assigned.
- NADH + H+ + trans-isoetradec-2-enoyl-[acyl-carrier protein] → NAD+ + Isomyristoyl-ACP (iso-C14:0ACP) in the cytoplasm. enoyl-[acyl-carrier-protein] reductase (NADH) (iso-C14:0), encoded by SAP1_RS12040 or SAP1_RS33315.
- Isomyristoyl-ACP (iso-C14:0ACP) + H+ + Malonyl-[acyl-carrier protein] → 3-Oxoisohexadecanoyl-[acyl-carrier protein] + acyl carrier protein + CO2 in the cytoplasm. 3-oxoacyl-[acyl-carrier-protein] synthase (iso-C16:0), encoded by SAP1_RS14805 or SAP1_RS12450 or SAP1_RS29905 or SAP1_RS18985 or SAP1_RS15360 or SAP1_RS12025 or SAP1_RS14805 or SAP1_RS14810 or SAP1_RS18960 or SAP1_RS12450 or SAP1_RS29905 or SAP1_RS18985 or SAP1_RS12445 or SAP1_RS15360 or SAP1_RS12025 or SAP1_RS00960.
- H+ + NADPH + 3-Oxoisohexadecanoyl-[acyl-carrier protein] ⇌ R-3-hydroxyisopalmitoyl-[acyl-carrier protein] + NADP+ in the cytoplasm. 3-oxoacyl-[acyl-carrier-protein] reductase (iso-C16:0), encoded by SAP1_RS18925 or SAP1_RS36100 or SAP1_RS10165 or SAP1_RS31685 or SAP1_RS33310 or SAP1_RS34140 or SAP1_RS18390 or SAP1_RS31985 or SAP1_RS34650 or SAP1_RS12505 or SAP1_RS18925 or SAP1_RS36100 or SAP1_RS32025 or SAP1_RS10165 or SAP1_RS13080 or SAP1_RS33310 or SAP1_RS34140 or SAP1_RS30350 or SAP1_RS12505 or SAP1_RS33175 or SAP1_RS37075 or SAP1_RS05195 or SAP1_RS10165.
- R-3-hydroxyisopalmitoyl-[acyl-carrier protein] → trans-isohexadec-2-enoyl-[acyl-carrier protein] + H2O in the cytoplasm. 3-hydroxyacyl-[acyl-carrier-protein] dehydratase (iso-C16:0), no gene assigned.
- NADH + H+ + trans-isohexadec-2-enoyl-[acyl-carrier protein] → NAD+ + Isopalmitoyl-ACP (iso-C16:0ACP) in the cytoplasm. enoyl-[acyl-carrier-protein] reductase (NADH) (iso-C16:0), encoded by SAP1_RS12040 or SAP1_RS33315.
- H+ + Isopalmitoyl-ACP (iso-C16:0ACP) + Malonyl-[acyl-carrier protein] → acyl carrier protein + 3-Oxoisooctadecanoyl-[acyl-carrier protein] + CO2 in the cytoplasm. 3-oxoacyl-[acyl-carrier-protein] synthase (iso-C18:0), encoded by SAP1_RS14805 or SAP1_RS12450 or SAP1_RS29905 or SAP1_RS18985 or SAP1_RS15360 or SAP1_RS12025 or SAP1_RS14805 or SAP1_RS14810 or SAP1_RS18960 or SAP1_RS12450 or SAP1_RS29905 or SAP1_RS18985 or SAP1_RS12445 or SAP1_RS15360 or SAP1_RS12025 or SAP1_RS00960.
- 3-Oxoisooctadecanoyl-[acyl-carrier protein] + H+ + NADPH ⇌ NADP+ + (R)-3-Hydroxyisooctadecanoyl-[acyl-carrier protein] in the cytoplasm. 3-oxoacyl-[acyl-carrier-protein] reductase (iso-C18:0), encoded by SAP1_RS18925 or SAP1_RS36100 or SAP1_RS10165 or SAP1_RS31685 or SAP1_RS33310 or SAP1_RS34140 or SAP1_RS18390 or SAP1_RS31985 or SAP1_RS34650 or SAP1_RS12505 or SAP1_RS18925 or SAP1_RS36100 or SAP1_RS32025 or SAP1_RS10165 or SAP1_RS13080 or SAP1_RS33310 or SAP1_RS34140 or SAP1_RS30350 or SAP1_RS12505 or SAP1_RS33175 or SAP1_RS37075 or SAP1_RS05195 or SAP1_RS10165.
- H+ + trans-isohexadec-2-enoyl-[acyl-carrier protein] + NADPH → Isopalmitoyl-ACP (iso-C16:0ACP) + NADP+ in the cytoplasm. enoyl-[acyl-carrier-protein] reductase (NADPH) (iso-C16:0), encoded by SAP1_RS12040 or SAP1_RS33315.
- H+ + NADPH + trans-isoetradec-2-enoyl-[acyl-carrier protein] → Isomyristoyl-ACP (iso-C14:0ACP) + NADP+ in the cytoplasm. enoyl-[acyl-carrier-protein] reductase (NADPH) (iso-C14:0), encoded by SAP1_RS12040 or SAP1_RS33315.
- H+ + trans-isododec-2-enoyl-[acyl-carrier protein] + NADPH → Isododecanoyl-ACP (iso-C12:0ACP) + NADP+ in the cytoplasm. enoyl-[acyl-carrier-protein] reductase (NADPH) (iso-C12:0), encoded by SAP1_RS12040 or SAP1_RS33315.
- trans-isodec-2-enoyl-[acyl-carrier protein] + H+ + NADPH → Isodecanoyl-ACP (iso-C10:0ACP) + NADP+ in the cytoplasm. enoyl-[acyl-carrier-protein] reductase (NADPH) (iso-C10:0), encoded by SAP1_RS12040 or SAP1_RS33315.
- H+ + trans-isooct-2-enoyl-[acyl-carrier protein] + NADPH → NADP+ + Isooctanoyl-ACP (iso-C8:0ACP) in the cytoplasm. enoyl-[acyl-carrier-protein] reductase (NADPH) (iso-C8:0), encoded by SAP1_RS12040 or SAP1_RS33315.
- H+ + NADPH + trans-isohex-2-enoyl-[acyl-carrier protein] → Isohexanoyl-ACP (iso-C6:0ACP) + NADP+ in the cytoplasm. enoyl-[acyl-carrier-protein] reductase (NADPH) (iso-C6:0), encoded by SAP1_RS12040 or SAP1_RS33315.
- H+ + Isovaleryl-ACP (iso-C5:0ACP) + Malonyl-[acyl-carrier protein] → acyl carrier protein + 3-Oxoisoheptanoyl-[acyl-carrier protein] + CO2 in the cytoplasm. 3-oxoacyl-[acyl-carrier-protein] synthase (iso-C7:0), encoded by SAP1_RS14805 or SAP1_RS12450 or SAP1_RS29905 or SAP1_RS18985 or SAP1_RS15360 or SAP1_RS12025 or SAP1_RS14805 or SAP1_RS14810 or SAP1_RS18960 or SAP1_RS12450 or SAP1_RS29905 or SAP1_RS18985 or SAP1_RS12445 or SAP1_RS15360 or SAP1_RS12025 or SAP1_RS00960.
- 3-Oxoisoheptanoyl-[acyl-carrier protein] + H+ + NADPH ⇌ (R)-3-Hydroxyisoheptanoyl-[acyl-carrier protein] + NADP+ in the cytoplasm. 3-oxoacyl-[acyl-carrier-protein] reductase (iso-C7:0), encoded by SAP1_RS18925 or SAP1_RS36100 or SAP1_RS10165 or SAP1_RS31685 or SAP1_RS33310 or SAP1_RS34140 or SAP1_RS18390 or SAP1_RS31985 or SAP1_RS34650 or SAP1_RS12505 or SAP1_RS18925 or SAP1_RS36100 or SAP1_RS32025 or SAP1_RS10165 or SAP1_RS13080 or SAP1_RS33310 or SAP1_RS34140 or SAP1_RS30350 or SAP1_RS12505 or SAP1_RS33175 or SAP1_RS37075 or SAP1_RS05195 or SAP1_RS10165.
- (R)-3-Hydroxyisoheptanoyl-[acyl-carrier protein] → trans-isohep-2-enoyl-[acyl-carrier protein] + H2O in the cytoplasm. 3-hydroxyacyl-[acyl-carrier-protein] dehydratase (iso-C7:0), no gene assigned.
- NADH + H+ + trans-isohep-2-enoyl-[acyl-carrier protein] → NAD+ + Isoheptanoyl-ACP (iso-C7:0ACP) in the cytoplasm. enoyl-[acyl-carrier-protein] reductase (NADH) (iso-C7:0), encoded by SAP1_RS12040 or SAP1_RS33315.
- Isoheptanoyl-ACP (iso-C7:0ACP) + H+ + Malonyl-[acyl-carrier protein] → 3-Oxoisononanoyl-[acyl-carrier protein] + acyl carrier protein + CO2 in the cytoplasm. 3-oxoacyl-[acyl-carrier-protein] synthase (iso-C9:0), encoded by SAP1_RS14805 or SAP1_RS12450 or SAP1_RS29905 or SAP1_RS18985 or SAP1_RS15360 or SAP1_RS12025 or SAP1_RS14805 or SAP1_RS14810 or SAP1_RS18960 or SAP1_RS12450 or SAP1_RS29905 or SAP1_RS18985 or SAP1_RS12445 or SAP1_RS15360 or SAP1_RS12025 or SAP1_RS00960.
- H+ + NADPH + 3-Oxoisononanoyl-[acyl-carrier protein] ⇌ (R)-3-Hydroxyisononanoyl-[acyl-carrier protein] + NADP+ in the cytoplasm. 3-oxoacyl-[acyl-carrier-protein] reductase (iso-C9:0), encoded by SAP1_RS18925 or SAP1_RS36100 or SAP1_RS10165 or SAP1_RS31685 or SAP1_RS33310 or SAP1_RS34140 or SAP1_RS18390 or SAP1_RS31985 or SAP1_RS34650 or SAP1_RS12505 or SAP1_RS18925 or SAP1_RS36100 or SAP1_RS32025 or SAP1_RS10165 or SAP1_RS13080 or SAP1_RS33310 or SAP1_RS34140 or SAP1_RS30350 or SAP1_RS12505 or SAP1_RS33175 or SAP1_RS37075 or SAP1_RS05195 or SAP1_RS10165.
- (R)-3-Hydroxyisononanoyl-[acyl-carrier protein] → H2O + trans-isonon-2-enoyl-[acyl-carrier protein] in the cytoplasm. 3-hydroxyacyl-[acyl-carrier-protein] dehydratase (iso-C9:0), no gene assigned.
- trans-isonon-2-enoyl-[acyl-carrier protein] + H+ + NADH → NAD+ + Isononanoyl-ACP (iso-C9:0ACP) in the cytoplasm. enoyl-[acyl-carrier-protein] reductase (NADH) (iso-C9:0), encoded by SAP1_RS12040 or SAP1_RS33315.
- Isononanoyl-ACP (iso-C9:0ACP) + H+ + Malonyl-[acyl-carrier protein] → acyl carrier protein + 3-Oxoisoundecanoyl-[acyl-carrier protein] + CO2 in the cytoplasm. 3-oxoacyl-[acyl-carrier-protein] synthase (iso-C11:0), encoded by SAP1_RS14805 or SAP1_RS12450 or SAP1_RS29905 or SAP1_RS18985 or SAP1_RS15360 or SAP1_RS12025 or SAP1_RS14805 or SAP1_RS14810 or SAP1_RS18960 or SAP1_RS12450 or SAP1_RS29905 or SAP1_RS18985 or SAP1_RS12445 or SAP1_RS15360 or SAP1_RS12025 or SAP1_RS00960.
- H+ + NADPH + 3-Oxoisoundecanoyl-[acyl-carrier protein] ⇌ (R)-3-Hydroxyisoundecanoyl-[acyl-carrier protein] + NADP+ in the cytoplasm. 3-oxoacyl-[acyl-carrier-protein] reductase (iso-C11:0), encoded by SAP1_RS18925 or SAP1_RS36100 or SAP1_RS10165 or SAP1_RS31685 or SAP1_RS33310 or SAP1_RS34140 or SAP1_RS18390 or SAP1_RS31985 or SAP1_RS34650 or SAP1_RS12505 or SAP1_RS18925 or SAP1_RS36100 or SAP1_RS32025 or SAP1_RS10165 or SAP1_RS13080 or SAP1_RS33310 or SAP1_RS34140 or SAP1_RS30350 or SAP1_RS12505 or SAP1_RS33175 or SAP1_RS37075 or SAP1_RS05195 or SAP1_RS10165.
- (R)-3-Hydroxyisoundecanoyl-[acyl-carrier protein] → trans-isoundec-2-enoyl-[acyl-carrier protein] + H2O in the cytoplasm. 3-hydroxyacyl-[acyl-carrier-protein] dehydratase (iso-C11:0), no gene assigned.
- trans-isoundec-2-enoyl-[acyl-carrier protein] + NADH + H+ → NAD+ + Isoundecanoyl-ACP (iso-C11:0ACP) in the cytoplasm. enoyl-[acyl-carrier-protein] reductase (NADH) (iso-C11:0), encoded by SAP1_RS12040 or SAP1_RS33315.
- Malonyl-[acyl-carrier protein] + H+ + Isoundecanoyl-ACP (iso-C11:0ACP) → acyl carrier protein + CO2 + 3-Oxoisotridecanoyl-[acyl-carrier protein] in the cytoplasm. 3-oxoacyl-[acyl-carrier-protein] synthase (iso-C13:0), encoded by SAP1_RS14805 or SAP1_RS12450 or SAP1_RS29905 or SAP1_RS18985 or SAP1_RS15360 or SAP1_RS12025 or SAP1_RS14805 or SAP1_RS14810 or SAP1_RS18960 or SAP1_RS12450 or SAP1_RS29905 or SAP1_RS18985 or SAP1_RS12445 or SAP1_RS15360 or SAP1_RS12025 or SAP1_RS00960.
- H+ + NADPH + 3-Oxoisotridecanoyl-[acyl-carrier protein] ⇌ NADP+ + (R)-3-Hydroxyisotridecanoyl-[acyl-carrier protein] in the cytoplasm. 3-oxoacyl-[acyl-carrier-protein] reductase (iso-C13:0), encoded by SAP1_RS18925 or SAP1_RS36100 or SAP1_RS10165 or SAP1_RS31685 or SAP1_RS33310 or SAP1_RS34140 or SAP1_RS18390 or SAP1_RS31985 or SAP1_RS34650 or SAP1_RS12505 or SAP1_RS18925 or SAP1_RS36100 or SAP1_RS32025 or SAP1_RS10165 or SAP1_RS13080 or SAP1_RS33310 or SAP1_RS34140 or SAP1_RS30350 or SAP1_RS12505 or SAP1_RS33175 or SAP1_RS37075 or SAP1_RS05195 or SAP1_RS10165.
- (R)-3-Hydroxyisotridecanoyl-[acyl-carrier protein] → H2O + trans-isotridec-2-enoyl-[acyl-carrier protein] in the cytoplasm. 3-hydroxyacyl-[acyl-carrier-protein] dehydratase (iso-C13:0), no gene assigned.
- NADH + H+ + trans-isotridec-2-enoyl-[acyl-carrier protein] → Isotridecanoyl-ACP (iso-C13:0ACP) + NAD+ in the cytoplasm. enoyl-[acyl-carrier-protein] reductase (NADH) (iso-C13:0), encoded by SAP1_RS12040 or SAP1_RS33315.
- H+ + Isotridecanoyl-ACP (iso-C13:0ACP) + Malonyl-[acyl-carrier protein] → acyl carrier protein + 3-Oxoisopentadecanoyl-[acyl-carrier protein] + CO2 in the cytoplasm. 3-oxoacyl-[acyl-carrier-protein] synthase (iso-C15:0), encoded by SAP1_RS14805 or SAP1_RS12450 or SAP1_RS29905 or SAP1_RS18985 or SAP1_RS15360 or SAP1_RS12025 or SAP1_RS14805 or SAP1_RS14810 or SAP1_RS18960 or SAP1_RS12450 or SAP1_RS29905 or SAP1_RS18985 or SAP1_RS12445 or SAP1_RS15360 or SAP1_RS12025 or SAP1_RS00960.
- H+ + 3-Oxoisopentadecanoyl-[acyl-carrier protein] + NADPH ⇌ (R)-3-Hydroxyisopentadecanoyl-[acyl-carrier protein] + NADP+ in the cytoplasm. 3-oxoacyl-[acyl-carrier-protein] reductase (iso-C15:0), encoded by SAP1_RS18925 or SAP1_RS36100 or SAP1_RS10165 or SAP1_RS31685 or SAP1_RS33310 or SAP1_RS34140 or SAP1_RS18390 or SAP1_RS31985 or SAP1_RS34650 or SAP1_RS12505 or SAP1_RS18925 or SAP1_RS36100 or SAP1_RS32025 or SAP1_RS10165 or SAP1_RS13080 or SAP1_RS33310 or SAP1_RS34140 or SAP1_RS30350 or SAP1_RS12505 or SAP1_RS33175 or SAP1_RS37075 or SAP1_RS05195 or SAP1_RS10165.
- (R)-3-Hydroxyisopentadecanoyl-[acyl-carrier protein] → H2O + trans-isopentadec-2-enoyl-[acyl-carrier protein] in the cytoplasm. 3-hydroxyacyl-[acyl-carrier-protein] dehydratase (iso-C15:0), no gene assigned.
- NADH + trans-isopentadec-2-enoyl-[acyl-carrier protein] + H+ → Isopentadecanoyl-ACP (iso-C15:0ACP) + NAD+ in the cytoplasm. enoyl-[acyl-carrier-protein] reductase (NADH) (iso-C15:0), encoded by SAP1_RS12040 or SAP1_RS33315.
- Isopentadecanoyl-ACP (iso-C15:0ACP) + H+ + Malonyl-[acyl-carrier protein] → 3-Oxoisoheptadecanoyl-[acyl-carrier protein] + acyl carrier protein + CO2 in the cytoplasm. 3-oxoacyl-[acyl-carrier-protein] synthase (iso-C17:0), encoded by SAP1_RS14805 or SAP1_RS12450 or SAP1_RS29905 or SAP1_RS18985 or SAP1_RS15360 or SAP1_RS12025 or SAP1_RS14805 or SAP1_RS14810 or SAP1_RS18960 or SAP1_RS12450 or SAP1_RS29905 or SAP1_RS18985 or SAP1_RS12445 or SAP1_RS15360 or SAP1_RS12025 or SAP1_RS00960.
- H+ + NADPH + 3-Oxoisoheptadecanoyl-[acyl-carrier protein] ⇌ (R)-3-Hydroxyisoheptadecanoyl-[acyl-carrier protein] + NADP+ in the cytoplasm. 3-oxoacyl-[acyl-carrier-protein] reductase (iso-C17:0), encoded by SAP1_RS18925 or SAP1_RS36100 or SAP1_RS10165 or SAP1_RS31685 or SAP1_RS33310 or SAP1_RS34140 or SAP1_RS18390 or SAP1_RS31985 or SAP1_RS34650 or SAP1_RS12505 or SAP1_RS18925 or SAP1_RS36100 or SAP1_RS32025 or SAP1_RS10165 or SAP1_RS13080 or SAP1_RS33310 or SAP1_RS34140 or SAP1_RS30350 or SAP1_RS12505 or SAP1_RS33175 or SAP1_RS37075 or SAP1_RS05195 or SAP1_RS10165.
- (R)-3-Hydroxyisoheptadecanoyl-[acyl-carrier protein] → H2O + trans-isoheptadec-2-enoyl-[acyl-carrier protein] in the cytoplasm. 3-hydroxyacyl-[acyl-carrier-protein] dehydratase (iso-C17:0), no gene assigned.
- trans-isoheptadec-2-enoyl-[acyl-carrier protein] + NADH + H+ → NAD+ + Isoheptadecanoyl-ACP (iso-C17:0ACP) in the cytoplasm. enoyl-[acyl-carrier-protein] reductase (NADH) (iso-C17:0), encoded by SAP1_RS12040 or SAP1_RS33315.
- H+ + NADPH + trans-isoheptadec-2-enoyl-[acyl-carrier protein] → Isoheptadecanoyl-ACP (iso-C17:0ACP) + NADP+ in the cytoplasm. enoyl-[acyl-carrier-protein] reductase (NADPH) (iso-C17:0), encoded by SAP1_RS12040 or SAP1_RS33315.
- H+ + trans-isopentadec-2-enoyl-[acyl-carrier protein] + NADPH → Isopentadecanoyl-ACP (iso-C15:0ACP) + NADP+ in the cytoplasm. enoyl-[acyl-carrier-protein] reductase (NADPH) (iso-C15:0), encoded by SAP1_RS12040 or SAP1_RS33315.
- H+ + NADPH + trans-isotridec-2-enoyl-[acyl-carrier protein] → NADP+ + Isotridecanoyl-ACP (iso-C13:0ACP) in the cytoplasm. enoyl-[acyl-carrier-protein] reductase (NADPH) (iso-C13:0), encoded by SAP1_RS12040 or SAP1_RS33315.
- H+ + NADPH + trans-isoundec-2-enoyl-[acyl-carrier protein] → Isoundecanoyl-ACP (iso-C11:0ACP) + NADP+ in the cytoplasm. enoyl-[acyl-carrier-protein] reductase (NADPH) (iso-C11:0), encoded by SAP1_RS12040 or SAP1_RS33315.
- trans-isonon-2-enoyl-[acyl-carrier protein] + NADPH + H+ → Isononanoyl-ACP (iso-C9:0ACP) + NADP+ in the cytoplasm. enoyl-[acyl-carrier-protein] reductase (NADPH) (iso-C9:0), encoded by SAP1_RS12040 or SAP1_RS33315.
- H+ + NADPH + trans-isohep-2-enoyl-[acyl-carrier protein] → Isoheptanoyl-ACP (iso-C7:0ACP) + NADP+ in the cytoplasm. enoyl-[acyl-carrier-protein] reductase (NADPH) (iso-C7:0), encoded by SAP1_RS12040 or SAP1_RS33315.
- ATP + 2 D-Alanine → D-Alanyl-D-alanine + ADP + H+ + Phosphate in the cytoplasm. D-alanine-D-alanine ligase, encoded by SAP1_RS13985.
- D-Alanyl-D-alanine + UDP-N-acetylmuramoyl-L-alanyl-D-gamma-glutamyl-meso-2,6-diaminopimelate + ATP → UDP-N-acetylmuramoyl-L-alanyl-D-glutamyl-meso-2,6-diaminopimeloyl-D-alanyl-D-alanine + Phosphate + H+ + ADP in the cytoplasm. UDP-N-acetylmuramoyl-L-alanyl-D-glutamyl-meso-2,6-diaminopimeloyl-D-alanyl-D-alanine synthetase (EC 6.3.2.10), encoded by SAP1_RS31580.
- UDP-N-acetylmuramoyl-L-alanyl-D-glutamyl-meso-2,6-diaminopimeloyl-D-alanyl-D-alanine + Undecaprenyl phosphate → UMP + Undecaprenyl-diphospho-N-acetylmuramoyl-L-alanyl-D-glutamyl-meso-2,6-diaminopimeloyl-D-alanyl-D-alanine in the cytoplasm. phospho-N-acetylmuramoyl-pentapeptide-transferase (meso-2,6-diaminopimelate) (EC 2.7.8.13), encoded by SAP1_RS31585.
- UDP-N-acetyl-D-glucosamine + Undecaprenyl-diphospho-N-acetylmuramoyl-L-alanyl-D-glutamyl-meso-2,6-diaminopimeloyl-D-alanyl-D-alanine → H+ + UDP + Undecaprenyl-diphospho-N-acetylmuramoyl-(N-acetylglucosamine)-L-ala-D-glu-meso-2,6-diaminopimeloyl-D-ala-D-ala in the cytoplasm. UDP-N-acetylglucosamine-N-acetylmuramyl-(pentapeptide)pyrophosphoryl-undecaprenol N-acetylglucosamine transferase (EC 2.4.1.227), encoded by SAP1_RS31600.
- D-Lactate + ATP + D-Alanine → D-Alanyl-D-lactate + ADP + H+ + Phosphate in the cytoplasm. D-alanine-D-lactate ligase, encoded by SAP1_RS13985.
- H+ + trans-heptadec-2-enoyl-[acyl-carrier protein] + NADH → Heptadecanoyl-ACP (n-C17:0ACP) + NAD+ in the cytoplasm. enoyl-[acyl-carrier-protein] reductase (NADH) (n-C17:0), encoded by SAP1_RS12040 or SAP1_RS33315.
- trans-heptadec-2-enoyl-[acyl-carrier protein] + H+ + NADPH → Heptadecanoyl-ACP (n-C17:0ACP) + NADP+ in the cytoplasm. enoyl-[acyl-carrier-protein] reductase (NADPH) (n-C17:0), encoded by SAP1_RS12040 or SAP1_RS33315.
- NADH + trans-octadec-2-enoyl-[acyl-carrier protein] + H+ → Octadecanoyl-ACP (n-C18:0ACP) + NAD+ in the cytoplasm. enoyl-[acyl-carrier-protein] reductase (NADH) (n-C18:0) (EC 1.3.1.9), encoded by SAP1_RS12040 or SAP1_RS33315.
- H+ + NADPH + trans-octadec-2-enoyl-[acyl-carrier protein] → Octadecanoyl-ACP (n-C18:0ACP) + NADP+ in the cytoplasm. enoyl-[acyl-carrier-protein] reductase (NADPH) (n-C18:0) (EC 1.3.1.10), encoded by SAP1_RS12040 or SAP1_RS33315.
- NADH + H+ + trans-3-cis-11-vacceoyl-[acyl-carrier protein] → NAD+ + cis-octadec-11-enoyl-[acyl-carrier protein] (n-C18:1) in the cytoplasm. enoyl-[acyl-carrier-protein] reductase (NADH) (n-C18:1) (EC 1.3.1.9), encoded by SAP1_RS12040 or SAP1_RS33315.
- H+ + trans-3-cis-11-vacceoyl-[acyl-carrier protein] + NADPH → cis-octadec-11-enoyl-[acyl-carrier protein] (n-C18:1) + NADP+ in the cytoplasm. enoyl-[acyl-carrier-protein] reductase (NADPH) (n-C18:1) (EC 1.3.1.10), encoded by SAP1_RS12040 or SAP1_RS33315.
- NADH + H+ + But-2-enoyl-[acyl-carrier protein] → NAD+ + Butyryl-ACP (n-C4:0ACP) in the cytoplasm. enoyl-[acyl-carrier-protein] reductase (NADH) (n-C4:0) (EC 2.3.1.-), encoded by SAP1_RS12040 or SAP1_RS33315.
- Butyryl-ACP (n-C4:0ACP) + H+ + Malonyl-[acyl-carrier protein] → 3-Oxohexanoyl-[acyl-carrier protein] + acyl carrier protein + CO2 in the cytoplasm. 3-oxoacyl-[acyl-carrier-protein] synthase (n-C6:0) (EC 2.3.1.86), encoded by SAP1_RS14805 or SAP1_RS12450 or SAP1_RS29905 or SAP1_RS18985 or SAP1_RS15360 or SAP1_RS12025 or SAP1_RS14805 or SAP1_RS14810 or SAP1_RS18960 or SAP1_RS12450 or SAP1_RS29905 or SAP1_RS18985 or SAP1_RS12445 or SAP1_RS15360 or SAP1_RS12025 or SAP1_RS00960.
- 3-Oxohexanoyl-[acyl-carrier protein] + NADPH + H+ ⇌ (R)-3-Hydroxyhexanoyl-[acyl-carrier protein] + NADP+ in the cytoplasm. 3-oxoacyl-[acyl-carrier-protein] reductase (n-C6:0) (EC 1.1.1.100, 2.3.1.-, 2.3.1.85), encoded by SAP1_RS18925 or SAP1_RS36100 or SAP1_RS10165 or SAP1_RS31685 or SAP1_RS33310 or SAP1_RS34140 or SAP1_RS18390 or SAP1_RS31985 or SAP1_RS34650 or SAP1_RS12505 or SAP1_RS18925 or SAP1_RS36100 or SAP1_RS32025 or SAP1_RS10165 or SAP1_RS13080 or SAP1_RS33310 or SAP1_RS34140 or SAP1_RS30350 or SAP1_RS12505 or SAP1_RS33175 or SAP1_RS37075 or SAP1_RS05195 or SAP1_RS10165.
- (R)-3-Hydroxyhexanoyl-[acyl-carrier protein] → H2O + trans-Hex-2-enoyl-[acyl-carrier protein] in the cytoplasm. 3-hydroxyacyl-[acyl-carrier-protein] dehydratase (n-C6:0) (EC 2.3.1.-, 2.3.1.85, 2.3.1.86), no gene assigned.
- H+ + trans-Hex-2-enoyl-[acyl-carrier protein] + NADH → Hexanoyl-ACP (n-C6:0ACP) + NAD+ in the cytoplasm. enoyl-[acyl-carrier-protein] reductase (NADH) (n-C6:0) (EC 2.3.1.-), encoded by SAP1_RS12040 or SAP1_RS33315.
- Hexanoyl-ACP (n-C6:0ACP) + H+ + Malonyl-[acyl-carrier protein] → acyl carrier protein + 3-Oxooctanoyl-[acyl-carrier protein] + CO2 in the cytoplasm. 3-oxoacyl-[acyl-carrier-protein] synthase (n-C8:0) (EC 2.3.1.86), encoded by SAP1_RS14805 or SAP1_RS12450 or SAP1_RS29905 or SAP1_RS18985 or SAP1_RS15360 or SAP1_RS12025 or SAP1_RS14805 or SAP1_RS14810 or SAP1_RS18960 or SAP1_RS12450 or SAP1_RS29905 or SAP1_RS18985 or SAP1_RS12445 or SAP1_RS15360 or SAP1_RS12025 or SAP1_RS00960.
- 3-Oxooctanoyl-[acyl-carrier protein] + NADPH + H+ ⇌ (R)-3-Hydroxyoctanoyl-[acyl-carrier protein] + NADP+ in the cytoplasm. 3-oxoacyl-[acyl-carrier-protein] reductase (n-C8:0) (EC 1.1.1.100, 2.3.1.-, 2.3.1.85), encoded by SAP1_RS18925 or SAP1_RS36100 or SAP1_RS10165 or SAP1_RS31685 or SAP1_RS33310 or SAP1_RS34140 or SAP1_RS18390 or SAP1_RS31985 or SAP1_RS34650 or SAP1_RS12505 or SAP1_RS18925 or SAP1_RS36100 or SAP1_RS32025 or SAP1_RS10165 or SAP1_RS13080 or SAP1_RS33310 or SAP1_RS34140 or SAP1_RS30350 or SAP1_RS12505 or SAP1_RS33175 or SAP1_RS37075 or SAP1_RS05195 or SAP1_RS10165.
- (R)-3-Hydroxyoctanoyl-[acyl-carrier protein] → trans-Oct-2-enoyl-[acyl-carrier protein] + H2O in the cytoplasm. 3-hydroxyacyl-[acyl-carrier-protein] dehydratase (n-C8:0) (EC 2.3.1.-, 2.3.1.85, 2.3.1.86), no gene assigned.
- NADH + trans-Oct-2-enoyl-[acyl-carrier protein] + H+ → Octanoyl-ACP (n-C8:0ACP) + NAD+ in the cytoplasm. enoyl-[acyl-carrier-protein] reductase (NADH) (n-C8:0) (EC 2.3.1.-), encoded by SAP1_RS12040 or SAP1_RS33315.
- H+ + Octanoyl-ACP (n-C8:0ACP) + Malonyl-[acyl-carrier protein] → 3-Oxodecanoyl-[acyl-carrier protein] + acyl carrier protein + CO2 in the cytoplasm. 3-oxoacyl-[acyl-carrier-protein] synthase (n-C10:0) (EC 2.3.1.86), encoded by SAP1_RS14805 or SAP1_RS12450 or SAP1_RS29905 or SAP1_RS18985 or SAP1_RS15360 or SAP1_RS12025 or SAP1_RS14805 or SAP1_RS14810 or SAP1_RS18960 or SAP1_RS12450 or SAP1_RS29905 or SAP1_RS18985 or SAP1_RS12445 or SAP1_RS15360 or SAP1_RS12025 or SAP1_RS00960.
- H+ + NADPH + 3-Oxodecanoyl-[acyl-carrier protein] ⇌ NADP+ + (R)-3-Hydroxydecanoyl-[acyl-carrier protein] in the cytoplasm. 3-oxoacyl-[acyl-carrier-protein] reductase (n-C10:0) (EC 1.1.1.100, 2.3.1.-, 2.3.1.85), encoded by SAP1_RS18925 or SAP1_RS36100 or SAP1_RS10165 or SAP1_RS31685 or SAP1_RS33310 or SAP1_RS34140 or SAP1_RS18390 or SAP1_RS31985 or SAP1_RS34650 or SAP1_RS12505 or SAP1_RS18925 or SAP1_RS36100 or SAP1_RS32025 or SAP1_RS10165 or SAP1_RS13080 or SAP1_RS33310 or SAP1_RS34140 or SAP1_RS30350 or SAP1_RS12505 or SAP1_RS33175 or SAP1_RS37075 or SAP1_RS05195 or SAP1_RS10165.
- (R)-3-Hydroxydecanoyl-[acyl-carrier protein] → H2O + trans-Dec-2-enoyl-[acyl-carrier protein] in the cytoplasm. 3-hydroxyacyl-[acyl-carrier-protein] dehydratase (n-C10:0) (EC 2.3.1.-, 2.3.1.85, 2.3.1.86), no gene assigned.
- NADH + H+ + trans-Dec-2-enoyl-[acyl-carrier protein] → Decanoyl-ACP (n-C10:0ACP) + NAD+ in the cytoplasm. enoyl-[acyl-carrier-protein] reductase (NADH) (n-C10:0) (EC 2.3.1.-), encoded by SAP1_RS12040 or SAP1_RS33315.
- Decanoyl-ACP (n-C10:0ACP) + H+ + Malonyl-[acyl-carrier protein] → 3-Oxododecanoyl-[acyl-carrier protein] + acyl carrier protein + CO2 in the cytoplasm. 3-oxoacyl-[acyl-carrier-protein] synthase (n-C12:0) (EC 2.3.1.86), encoded by SAP1_RS14805 or SAP1_RS12450 or SAP1_RS29905 or SAP1_RS18985 or SAP1_RS15360 or SAP1_RS12025 or SAP1_RS14805 or SAP1_RS14810 or SAP1_RS18960 or SAP1_RS12450 or SAP1_RS29905 or SAP1_RS18985 or SAP1_RS12445 or SAP1_RS15360 or SAP1_RS12025 or SAP1_RS00960.
- 3-Oxododecanoyl-[acyl-carrier protein] + NADPH + H+ ⇌ (R)-3-Hydroxydodecanoyl-[acyl-carrier protein] + NADP+ in the cytoplasm. 3-oxoacyl-[acyl-carrier-protein] reductase (n-C12:0) (EC 1.1.1.100, 2.3.1.-, 2.3.1.85), encoded by SAP1_RS18925 or SAP1_RS36100 or SAP1_RS10165 or SAP1_RS31685 or SAP1_RS33310 or SAP1_RS34140 or SAP1_RS18390 or SAP1_RS31985 or SAP1_RS34650 or SAP1_RS12505 or SAP1_RS18925 or SAP1_RS36100 or SAP1_RS32025 or SAP1_RS10165 or SAP1_RS13080 or SAP1_RS33310 or SAP1_RS34140 or SAP1_RS30350 or SAP1_RS12505 or SAP1_RS33175 or SAP1_RS37075 or SAP1_RS05195 or SAP1_RS10165.
- (R)-3-Hydroxydodecanoyl-[acyl-carrier protein] → trans-Dodec-2-enoyl-[acyl-carrier protein] + H2O in the cytoplasm. 3-hydroxyacyl-[acyl-carrier-protein] dehydratase (n-C12:0) (EC 2.3.1.-, 2.3.1.85, 2.3.1.86), no gene assigned.
- H+ + trans-Dodec-2-enoyl-[acyl-carrier protein] + NADH → Dodecanoyl-ACP (n-C12:0ACP) + NAD+ in the cytoplasm. enoyl-[acyl-carrier-protein] reductase (NADH) (n-C12:0) (EC 2.3.1.-), encoded by SAP1_RS12040 or SAP1_RS33315.
- H+ + Dodecanoyl-ACP (n-C12:0ACP) + Malonyl-[acyl-carrier protein] → acyl carrier protein + 3-Oxotetradecanoyl-[acyl-carrier protein] + CO2 in the cytoplasm. 3-oxoacyl-[acyl-carrier-protein] synthase (n-C14:0) (EC 2.3.1.86), encoded by SAP1_RS14805 or SAP1_RS12450 or SAP1_RS29905 or SAP1_RS18985 or SAP1_RS15360 or SAP1_RS12025 or SAP1_RS14805 or SAP1_RS14810 or SAP1_RS18960 or SAP1_RS12450 or SAP1_RS29905 or SAP1_RS18985 or SAP1_RS12445 or SAP1_RS15360 or SAP1_RS12025 or SAP1_RS00960.
- H+ + NADPH + 3-Oxotetradecanoyl-[acyl-carrier protein] ⇌ (R)-3-Hydroxytetradecanoyl-[acyl-carrier protein] + NADP+ in the cytoplasm. 3-oxoacyl-[acyl-carrier-protein] reductase (n-C14:0) (EC 1.1.1.100, 2.3.1.-, 2.3.1.85), encoded by SAP1_RS18925 or SAP1_RS36100 or SAP1_RS10165 or SAP1_RS31685 or SAP1_RS33310 or SAP1_RS34140 or SAP1_RS18390 or SAP1_RS31985 or SAP1_RS34650 or SAP1_RS12505 or SAP1_RS18925 or SAP1_RS36100 or SAP1_RS32025 or SAP1_RS10165 or SAP1_RS13080 or SAP1_RS33310 or SAP1_RS34140 or SAP1_RS30350 or SAP1_RS12505 or SAP1_RS33175 or SAP1_RS37075 or SAP1_RS05195 or SAP1_RS10165.
- (R)-3-Hydroxytetradecanoyl-[acyl-carrier protein] → trans-Tetradec-2-enoyl-[acyl-carrier protein] + H2O in the cytoplasm. 3-hydroxyacyl-[acyl-carrier-protein] dehydratase (n-C14:0) (EC 2.3.1.-, 2.3.1.85, 2.3.1.86), no gene assigned.
- trans-Tetradec-2-enoyl-[acyl-carrier protein] + H+ + NADH → Myristoyl-ACP (n-C14:0ACP) + NAD+ in the cytoplasm. enoyl-[acyl-carrier-protein] reductase (NADH) (n-C14:0) (EC 2.3.1.-), encoded by SAP1_RS12040 or SAP1_RS33315.
- H+ + Myristoyl-ACP (n-C14:0ACP) + Malonyl-[acyl-carrier protein] → 3-Oxohexadecanoyl-[acyl-carrier protein] + acyl carrier protein + CO2 in the cytoplasm. 3-oxoacyl-[acyl-carrier-protein] synthase (n-C16:0) (EC 2.3.1.86), encoded by SAP1_RS14805 or SAP1_RS12450 or SAP1_RS29905 or SAP1_RS18985 or SAP1_RS15360 or SAP1_RS12025 or SAP1_RS14805 or SAP1_RS14810 or SAP1_RS18960 or SAP1_RS12450 or SAP1_RS29905 or SAP1_RS18985 or SAP1_RS12445 or SAP1_RS15360 or SAP1_RS12025 or SAP1_RS00960.
- H+ + 3-Oxohexadecanoyl-[acyl-carrier protein] + NADPH ⇌ R-3-hydroxypalmitoyl-[acyl-carrier protein] + NADP+ in the cytoplasm. 3-oxoacyl-[acyl-carrier-protein] reductase (n-C16:0) (EC 1.1.1.100, 2.3.1.-, 2.3.1.85), encoded by SAP1_RS18925 or SAP1_RS36100 or SAP1_RS10165 or SAP1_RS31685 or SAP1_RS33310 or SAP1_RS34140 or SAP1_RS18390 or SAP1_RS31985 or SAP1_RS34650 or SAP1_RS12505 or SAP1_RS18925 or SAP1_RS36100 or SAP1_RS32025 or SAP1_RS10165 or SAP1_RS13080 or SAP1_RS33310 or SAP1_RS34140 or SAP1_RS30350 or SAP1_RS12505 or SAP1_RS33175 or SAP1_RS37075 or SAP1_RS05195 or SAP1_RS10165.
- R-3-hydroxypalmitoyl-[acyl-carrier protein] → H2O + trans-Hexadec-2-enoyl-[acyl-carrier protein] in the cytoplasm. 3-hydroxyacyl-[acyl-carrier-protein] dehydratase (n-C16:0) (EC 2.3.1.-, 2.3.1.85, 2.3.1.86), no gene assigned.
- NADH + H+ + trans-Hexadec-2-enoyl-[acyl-carrier protein] → Palmitoyl-ACP (n-C16:0ACP) + NAD+ in the cytoplasm. enoyl-[acyl-carrier-protein] reductase (NADH) (n-C16:0) (EC 1.3.1.9), encoded by SAP1_RS12040 or SAP1_RS33315.
- Palmitoyl-ACP (n-C16:0ACP) + H+ + Malonyl-[acyl-carrier protein] → 3-Oxooctadecanoyl-[acyl-carrier protein] + acyl carrier protein + CO2 in the cytoplasm. 3-oxoacyl-[acyl-carrier-protein] synthase (n-C18:0) (EC 2.3.1.41), encoded by SAP1_RS14805 or SAP1_RS12450 or SAP1_RS29905 or SAP1_RS18985 or SAP1_RS15360 or SAP1_RS12025 or SAP1_RS14805 or SAP1_RS14810 or SAP1_RS18960 or SAP1_RS12450 or SAP1_RS29905 or SAP1_RS18985 or SAP1_RS12445 or SAP1_RS15360 or SAP1_RS12025 or SAP1_RS00960.